Pathway: Biosynthesis of amino acids - Lactococcus lactis subsp. lactis NCDO 2118
KEGG pathway llx01230
Organism: Lactococcus lactis subsp. lactis NCDO 2118 (Prokaryotes > Bacteria > Bacilli > Lactococcus)
The steps and any description are KEGG's general ones. This genome's genes are matched to them by orthology.
Class: Pathway map

This map presents a modular architecture of the biosynthesis pathways of twenty amino acids, which may be viewed as consisting of the core part and its extensions. The core part is the KEGG module for conversion of three-carbon compounds from glyceraldehyde-3P to pyruvate, together with the pathways around serine and glycine. This KEGG module is the most conserved one in the KEGG MODULE database and is found in almost all the completely sequenced genomes. The extensions are the pathways containing the reaction modules RM001, RM033, RM032, and RM002 for biosynthesis of branched-chain amino acids (left) and basic amino acids (bottom), and the pathways for biosynthesis of histidine and aromatic amino acids (top right). It is interesting to note that the so-called essential amino acids that cannot be synthesized in human and other organisms generally appear in these extensions. Furthermore, the bottom extension of basic amino acids appears to be most divergent containing multiple pathways for lysine biosynthesis and multiple gene sets for arginine biosynthesis.

Valine/isoleucine biosynthesis, pyruvate => valine / 2-oxobutanoate => isoleucine (module M00019, complete in this genome):
Step 1: Pyruvate => (S)-2-Acetolactate. (S)-2-Acetolactate + CO2 <=> 2 Pyruvate (R00226, EC 2.2.1.6). Catalysed by acetolactate synthase I/II/III large subunit: als (NCDO2118_1182), ilvB (NCDO2118_1234); acetolactate synthase I/III small subunit: ilvH (NCDO2118_1235).
Step 2: (S)-2-Acetolactate <=> 3-Hydroxy-3-methyl-2-oxobutanoic acid (R05071, EC 1.1.1.86). Catalysed by ketol-acid reductoisomerase: ilvC (NCDO2118_1236).
Step 3: 3-Hydroxy-3-methyl-2-oxobutanoic acid => (R)-2,3-Dihydroxy-3-methylbutanoate. (R)-2,3-Dihydroxy-3-methylbutanoate + NADP+ <=> 3-Hydroxy-3-methyl-2-oxobutanoic acid + NADPH + H+ (R04440, EC 1.1.1.86). Catalysed by ketol-acid reductoisomerase: ilvC.
- Alternative to steps 2-3: (S)-2-Acetolactate => (R)-2,3-Dihydroxy-3-methylbutanoate. (R)-2,3-Dihydroxy-3-methylbutanoate + NADP+ <=> (S)-2-Acetolactate + NADPH + H+ (R04439, EC 1.1.1.86). Catalysed by ketol-acid reductoisomerase: ilvC.
Step 4: (R)-2,3-Dihydroxy-3-methylbutanoate => 3-Methyl-2-oxobutanoic acid. (R)-2,3-Dihydroxy-3-methylbutanoate <=> 3-Methyl-2-oxobutanoic acid + H2O (R04441, EC 4.2.1.9). Catalysed by dihydroxy-acid dehydratase: ilvD (NCDO2118_1233).
Step 5: 3-Methyl-2-oxobutanoic acid <=> L-Valine. L-Valine + 2-Oxoglutarate <=> 3-Methyl-2-oxobutanoic acid + L-Glutamate (R01214, EC 2.6.1.42). Catalysed by branched-chain amino acid aminotransferase: bcaT (NCDO2118_1317).
Step 6: New starting compound: 2-Oxobutanoate => (S)-2-Aceto-2-hydroxybutanoate. Pyruvate + 2-Oxobutanoate <=> (S)-2-Aceto-2-hydroxybutanoate + CO2 (R08648, EC 2.2.1.6). Catalysed by acetolactate synthase I/II/III large subunit: als, ilvB; acetolactate synthase I/III small subunit: ilvH.
Step 7: (S)-2-Aceto-2-hydroxybutanoate <=> (R)-3-Hydroxy-3-methyl-2-oxopentanoate (R05069, EC 1.1.1.86). Catalysed by ketol-acid reductoisomerase: ilvC.
Step 8: (R)-3-Hydroxy-3-methyl-2-oxopentanoate => (R)-2,3-Dihydroxy-3-methylpentanoate. (R)-2,3-Dihydroxy-3-methylpentanoate + NADP+ <=> (R)-3-Hydroxy-3-methyl-2-oxopentanoate + NADPH + H+ (R05068, EC 1.1.1.86). Catalysed by ketol-acid reductoisomerase: ilvC.
Step 9: (R)-2,3-Dihydroxy-3-methylpentanoate => (S)-3-Methyl-2-oxopentanoic acid. (R)-2,3-Dihydroxy-3-methylpentanoate <=> (S)-3-Methyl-2-oxopentanoic acid + H2O (R05070, EC 4.2.1.9). Catalysed by dihydroxy-acid dehydratase: ilvD.
Step 10: (S)-3-Methyl-2-oxopentanoic acid <=> L-Isoleucine. L-Isoleucine + 2-Oxoglutarate <=> (S)-3-Methyl-2-oxopentanoic acid + L-Glutamate (R02199, EC 2.6.1.42). Catalysed by branched-chain amino acid aminotransferase: bcaT.

Histidine biosynthesis, PRPP => histidine (module M00026, complete in this genome):
Step 1: 5-Phospho-alpha-D-ribose 1-diphosphate => 1-(5-Phospho-D-ribosyl)-ATP. 1-(5-Phospho-D-ribosyl)-ATP + Diphosphate <=> ATP + 5-Phospho-alpha-D-ribose 1-diphosphate (R01071, EC 2.4.2.17). Catalysed by ATP phosphoribosyltransferase: hisG (NCDO2118_1217); ATP phosphoribosyltransferase regulatory subunit: hisZ (NCDO2118_1216).
Step 2: 1-(5-Phospho-D-ribosyl)-ATP => Phosphoribosyl-AMP. 1-(5-Phospho-D-ribosyl)-ATP + H2O <=> Phosphoribosyl-AMP + Diphosphate (R04035, EC 3.6.1.31). Catalysed by phosphoribosyl-AMP cyclohydrolase / phosphoribosyl-ATP pyrophosphohydrolase: hisI (NCDO2118_1225).
Step 3: Phosphoribosyl-AMP => 5-(5-Phospho-D-ribosylaminoformimino)-1-(5-phosphoribosyl)-imidazole-4-carboxamide. Phosphoribosyl-AMP + H2O <=> 5-(5-Phospho-D-ribosylaminoformimino)-1-(5-phosphoribosyl)-imidazole-4-carboxamide (R04037, EC 3.5.4.19). Catalysed by phosphoribosyl-AMP cyclohydrolase / phosphoribosyl-ATP pyrophosphohydrolase: hisI.
Step 4: 5-(5-Phospho-D-ribosylaminoformimino)-1-(5-phosphoribosyl)-imidazole-4-carboxamide <=> N-(5'-Phospho-D-1'-ribulosylformimino)-5-amino-1-(5''-phospho-D-ribosyl)-4-imidazolecarboxamide (R04640, EC 5.3.1.16). Catalysed by phosphoribosylformimino-5-aminoimidazole carboxamide ribotide isomerase: hisA (NCDO2118_1223).
Step 5: N-(5'-Phospho-D-1'-ribulosylformimino)-5-amino-1-(5''-phospho-D-ribosyl)-4-imidazolecarboxamide => D-erythro-1-(Imidazol-4-yl)glycerol 3-phosphate. N-(5'-Phospho-D-1'-ribulosylformimino)-5-amino-1-(5''-phospho-D-ribosyl)-4-imidazolecarboxamide + L-Glutamine <=> D-erythro-1-(Imidazol-4-yl)glycerol 3-phosphate + 1-(5'-Phosphoribosyl)-5-amino-4-imidazolecarboxamide + L-Glutamate (R04558, EC 4.3.2.10). Catalysed by imidazole glycerol-phosphate synthase subunit HisF: hisF (NCDO2118_1224); imidazole glycerol-phosphate synthase subunit HisH: hisH (NCDO2118_1222).
Step 6: D-erythro-1-(Imidazol-4-yl)glycerol 3-phosphate => 3-(Imidazol-4-yl)-2-oxopropyl phosphate. D-erythro-1-(Imidazol-4-yl)glycerol 3-phosphate <=> 3-(Imidazol-4-yl)-2-oxopropyl phosphate + H2O (R03457, EC 4.2.1.19). Catalysed by imidazoleglycerol-phosphate dehydratase: hisB (NCDO2118_1220).
Step 7: 3-(Imidazol-4-yl)-2-oxopropyl phosphate => L-Histidinol phosphate. L-Histidinol phosphate + 2-Oxoglutarate <=> 3-(Imidazol-4-yl)-2-oxopropyl phosphate + L-Glutamate (R03243, EC 2.6.1.9). Catalysed by histidinol-phosphate aminotransferase: hisC (NCDO2118_1215).
Step 8: L-Histidinol phosphate => L-Histidinol. L-Histidinol phosphate + H2O <=> L-Histidinol + Orthophosphate (R03013, EC 3.1.3.15). Catalysed by histidinol-phosphatase (PHP family): hisK (NCDO2118_1226).
Step 9: L-Histidinol => L-Histidinal. L-Histidinol + NAD+ <=> L-Histidinal + NADH + H+ (R03012, EC 1.1.1.23). Catalysed by histidinol dehydrogenase: hisD (NCDO2118_1218).
Step 10: L-Histidinal => L-Histidine. L-Histidinal + H2O + NAD+ <=> L-Histidine + NADH + H+ (R01163, EC 1.1.1.23). Catalysed by histidinol dehydrogenase: hisD.

Tryptophan biosynthesis, chorismate => tryptophan (module M00023, complete in this genome):
Step 1: Chorismate => Anthranilate. Chorismate + Ammonia <=> Anthranilate + Pyruvate + H2O (R00985, EC 4.1.3.27). Catalysed by anthranilate synthase component I: trpE (NCDO2118_1475); anthranilate synthase component II: trpG (NCDO2118_1474). Alternatively: Chorismate + L-Glutamine <=> Anthranilate + Pyruvate + L-Glutamate (R00986, EC 4.1.3.27). Catalysed by anthranilate synthase component I: trpE; anthranilate synthase component II: trpG.
Step 2: Anthranilate => N-(5-Phospho-D-ribosyl)anthranilate. N-(5-Phospho-D-ribosyl)anthranilate + Diphosphate <=> Anthranilate + 5-Phospho-alpha-D-ribose 1-diphosphate (R01073, EC 2.4.2.18). Catalysed by anthranilate phosphoribosyltransferase: trpD (NCDO2118_1473).
Step 3: N-(5-Phospho-D-ribosyl)anthranilate <=> 1-(2-Carboxyphenylamino)-1-deoxy-D-ribulose 5-phosphate (R03509, EC 5.3.1.24). Catalysed by phosphoribosylanthranilate isomerase: trpF (NCDO2118_1471).
Step 4: 1-(2-Carboxyphenylamino)-1-deoxy-D-ribulose 5-phosphate => Indoleglycerol phosphate. 1-(2-Carboxyphenylamino)-1-deoxy-D-ribulose 5-phosphate <=> Indoleglycerol phosphate + CO2 + H2O (R03508, EC 4.1.1.48). Catalysed by indole-3-glycerol phosphate synthase: trpC (NCDO2118_1472).
Step 5: Indoleglycerol phosphate => L-Tryptophan. L-Serine + Indoleglycerol phosphate <=> L-Tryptophan + D-Glyceraldehyde 3-phosphate + H2O (R02722, EC 4.2.1.20). Catalysed by tryptophan synthase alpha chain: trpA (NCDO2118_1468); tryptophan synthase beta chain: trpB (NCDO2118_1469).

Ornithine biosynthesis, glutamate => ornithine (module M00028, complete in this genome):
Step 1: L-Glutamate => N-Acetyl-L-glutamate. Acetyl-CoA + L-Glutamate <=> CoA + N-Acetyl-L-glutamate (R00259, EC 2.3.1.1). Catalysed by glutamate N-acetyltransferase / amino-acid N-acetyltransferase: argJ (NCDO2118_0813).
Step 2: N-Acetyl-L-glutamate => N-Acetyl-L-glutamate 5-phosphate. ATP + N-Acetyl-L-glutamate <=> ADP + N-Acetyl-L-glutamate 5-phosphate (R02649, EC 2.7.2.8). Catalysed by acetylglutamate kinase: argB (NCDO2118_0815).
Step 3: N-Acetyl-L-glutamate 5-phosphate => N-Acetyl-L-glutamate 5-semialdehyde. N-Acetyl-L-glutamate 5-semialdehyde + Orthophosphate + NADP+ <=> N-Acetyl-L-glutamate 5-phosphate + NADPH + H+ (R03443, EC 1.2.1.38). Catalysed by N-acetyl-gamma-glutamyl-phosphate reductase: argC (NCDO2118_0812).
Step 4: N-Acetyl-L-glutamate 5-semialdehyde => N-Acetylornithine. N-Acetylornithine + 2-Oxoglutarate <=> N-Acetyl-L-glutamate 5-semialdehyde + L-Glutamate (R02283, EC 2.6.1.11). Catalysed by acetylornithine/N-succinyldiaminopimelate aminotransferase: argD (NCDO2118_0814).
Step 5: N-Acetylornithine => L-Ornithine. N-Acetylornithine + H2O <=> Acetate + L-Ornithine (R00669, EC 3.5.1.16). Catalysed by acetylornithine deacetylase: argE (NCDO2118_0547). Alternatively: N-Acetylornithine + L-Glutamate <=> L-Ornithine + N-Acetyl-L-glutamate (R02282, EC 2.3.1.35). Catalysed by glutamate N-acetyltransferase / amino-acid N-acetyltransferase: argJ.

Glycolysis, core module involving three-carbon compounds (module M00002, complete in this genome):
Step 1: Glycerone phosphate <=> D-Glyceraldehyde 3-phosphate. D-Glyceraldehyde 3-phosphate <=> Glycerone phosphate (R01015, EC 5.3.1.1). Catalysed by triosephosphate isomerase (TIM): tpiA (NCDO2118_1134).
Step 2: D-Glyceraldehyde 3-phosphate <=> 3-Phospho-D-glyceroyl phosphate. D-Glyceraldehyde 3-phosphate + Orthophosphate + NAD+ <=> 3-Phospho-D-glyceroyl phosphate + NADH + H+ (R01061, EC 1.2.1.12). Catalysed by glyceraldehyde 3-phosphate dehydrogenase (phosphorylating): gapA (NCDO2118_0542), gapB (NCDO2118_2367).
Step 3: 3-Phospho-D-glyceroyl phosphate <=> 3-Phospho-D-glycerate. ATP + 3-Phospho-D-glycerate <=> ADP + 3-Phospho-D-glyceroyl phosphate (R01512, EC 2.7.2.3). Catalysed by phosphoglycerate kinase: pgk (NCDO2118_0240).
Step 4: 3-Phospho-D-glycerate <=> 2-Phospho-D-glycerate. 2-Phospho-D-glycerate <=> 3-Phospho-D-glycerate (R01518, EC 5.4.2.11). Catalysed by 2,3-bisphosphoglycerate-dependent phosphoglycerate mutase: gpmA (NCDO2118_0399), NCDO2118_1822.
Step 5: 2-Phospho-D-glycerate <=> Phosphoenolpyruvate. 2-Phospho-D-glycerate <=> Phosphoenolpyruvate + H2O (R00658, EC 4.2.1.11). Catalysed by enolase 1/2/3: enoA (NCDO2118_0274), eno (NCDO2118_0637).
Step 6: Phosphoenolpyruvate => Pyruvate. ATP + Pyruvate <=> ADP + Phosphoenolpyruvate (R00200, EC 2.7.1.40). Catalysed by pyruvate kinase: pyk1 (NCDO2118_0096), pyk2 (NCDO2118_1385).

Serine biosynthesis, glycerate-3P => serine (module M00020, complete in this genome):
Step 1: 3-Phospho-D-glycerate <=> 3-Phosphonooxypyruvate. 3-Phospho-D-glycerate + NAD+ <=> 3-Phosphonooxypyruvate + NADH + H+ (R01513, EC 1.1.1.95). Catalysed by D-3-phosphoglycerate dehydrogenase / 2-oxoglutarate reductase: serA (NCDO2118_0587).
Step 2: 3-Phosphonooxypyruvate <=> O-Phospho-L-serine. O-Phospho-L-serine + 2-Oxoglutarate <=> 3-Phosphonooxypyruvate + L-Glutamate (R04173, EC 2.6.1.52). Catalysed by phosphoserine aminotransferase: serC (NCDO2118_0586).
Step 3: O-Phospho-L-serine => L-Serine. O-Phospho-L-serine + H2O <=> L-Serine + Orthophosphate (R00582, EC 3.1.3.3). Catalysed by phosphoserine phosphatase: serB (NCDO2118_0588).

Citrate cycle, first carbon oxidation, oxaloacetate => 2-oxoglutarate (module M00010, complete in this genome):
Step 1: Oxaloacetate + Acetyl-CoA => Citrate. Citrate + CoA <=> Acetyl-CoA + H2O + Oxaloacetate (R00351, EC 2.3.3.1, 2.3.3.5). Catalysed by citrate synthase: gltA (NCDO2118_0648).
Step 2: Citrate => Isocitrate. Citrate <=> cis-Aconitate + H2O (R01325, EC 4.2.1.3). Catalysed by aconitate hydratase: citB (NCDO2118_0649). Then: Isocitrate <=> cis-Aconitate + H2O (R01900, EC 4.2.1.3). Catalysed by aconitate hydratase: citB. Alternatively: Citrate <=> Isocitrate (R01324, EC 4.2.1.3). Catalysed by aconitate hydratase: citB.
Step 3: Isocitrate => 2-Oxoglutarate. Isocitrate + NADP+ <=> Oxalosuccinate + NADPH + H+ (R01899, EC 1.1.1.42). Catalysed by isocitrate dehydrogenase: icd (NCDO2118_0650). Then: Oxalosuccinate <=> 2-Oxoglutarate + CO2 (R00268, EC 1.1.1.42). Catalysed by isocitrate dehydrogenase: icd. Alternatively: Isocitrate + NADP+ <=> 2-Oxoglutarate + CO2 + NADPH + H+ (R00267, EC 1.1.1.42). Catalysed by isocitrate dehydrogenase: icd.

Proline biosynthesis, glutamate => proline (module M00015, complete in this genome):
Step 1: L-Glutamate => L-Glutamyl 5-phosphate. ATP + L-Glutamate <=> ADP + L-Glutamyl 5-phosphate (R00239, EC 2.7.2.11). Catalysed by glutamate 5-kinase: proB (NCDO2118_1707).
Step 2: L-Glutamyl 5-phosphate => L-Glutamate 5-semialdehyde. L-Glutamate 5-semialdehyde + Orthophosphate + NADP+ <=> L-Glutamyl 5-phosphate + NADPH + H+ (R03313, EC 1.2.1.41). Catalysed by glutamate-5-semialdehyde dehydrogenase: proA (NCDO2118_1706).
Step 3: L-Glutamate 5-semialdehyde => (S)-1-Pyrroline-5-carboxylate. L-Glutamate 5-semialdehyde <=> (S)-1-Pyrroline-5-carboxylate + H2O (R03314). Non-enzymatic.
Step 4: (S)-1-Pyrroline-5-carboxylate => L-Proline. L-Proline + NADP+ <=> (S)-1-Pyrroline-5-carboxylate + NADPH + H+ (R01251, EC 1.5.1.2). Catalysed by pyrroline-5-carboxylate reductase: proC (NCDO2118_2004).

Arginine biosynthesis, ornithine => arginine (module M00844, complete in this genome):
Step 1: Carbamoyl phosphate + L-Ornithine => L-Citrulline. Carbamoyl phosphate + L-Ornithine <=> Orthophosphate + L-Citrulline (R01398, EC 2.1.3.3). Catalysed by ornithine carbamoyltransferase: argF (NCDO2118_0816), arcB (NCDO2118_2143).
Step 2: L-Citrulline + L-Aspartate => N-(L-Arginino)succinate. ATP + L-Citrulline + L-Aspartate <=> AMP + Diphosphate + N-(L-Arginino)succinate (R01954, EC 6.3.4.5). Catalysed by argininosuccinate synthase: argG (NCDO2118_0106).
Step 3: N-(L-Arginino)succinate => L-Arginine + Fumarate. N-(L-Arginino)succinate <=> Fumarate + L-Arginine (R01086, EC 4.3.2.1). Catalysed by argininosuccinate lyase: argH (NCDO2118_0107).

Cysteine biosynthesis, serine => cysteine (module M00021, complete in this genome):
Step 1: L-Serine => O-Acetyl-L-serine. L-Serine + Acetyl-CoA <=> O-Acetyl-L-serine + CoA (R00586, EC 2.3.1.30). Catalysed by serine O-acetyltransferase: cysE (NCDO2118_1973).
Step 2: O-Acetyl-L-serine + Hydrogen sulfide => L-Cysteine. O-Acetyl-L-serine + Hydrogen sulfide <=> L-Cysteine + Acetate (R00897, EC 2.5.1.47). Catalysed by cysteine synthase: cysK1 (NCDO2118_0523), cysK2 (NCDO2118_0798).

Methionine biosynthesis, aspartate => homoserine => methionine (module M00017, partly present):
Step 1: L-Aspartate => 4-Phospho-L-aspartate. Reaction R00480. No gene is listed for this step.
Step 2: 4-Phospho-L-aspartate => L-Aspartate 4-semialdehyde. L-Aspartate 4-semialdehyde + Orthophosphate + NADP+ <=> 4-Phospho-L-aspartate + NADPH + H+ (R02291, EC 1.2.1.11). Catalysed by aspartate-semialdehyde dehydrogenase: asd (NCDO2118_1720).
Step 3: L-Aspartate 4-semialdehyde => L-Homoserine. L-Homoserine + NAD+ <=> L-Aspartate 4-semialdehyde + NADH + H+ (R01773, EC 1.1.1.3). Catalysed by homoserine dehydrogenase: hom (NCDO2118_1159). Alternatively: L-Homoserine + NADP+ <=> L-Aspartate 4-semialdehyde + NADPH + H+ (R01775, EC 1.1.1.3). Catalysed by homoserine dehydrogenase: hom.
Step 4: L-Homoserine => O-Succinyl-L-homoserine. Succinyl-CoA + L-Homoserine <=> CoA + O-Succinyl-L-homoserine (R01777, EC 2.3.1.46). Catalysed by homoserine O-succinyltransferase/O-acetyltransferase: metA (NCDO2118_2039).
Step 5: O-Succinyl-L-homoserine => L-Cystathionine. O-Succinyl-L-homoserine + L-Cysteine <=> L-Cystathionine + Succinate (R03260, EC 2.5.1.48). Catalysed by cystathionine gamma-synthase: metB (NCDO2118_2038).
Step 6: From the product of step 3: L-Homoserine => O-Phospho-L-homoserine. ATP + L-Homoserine <=> ADP + O-Phospho-L-homoserine (R01771, EC 2.7.1.39). Catalysed by homoserine kinase: thrB (NCDO2118_1160).
Step 7: O-Phospho-L-homoserine => L-Cystathionine. Reaction R13363. No gene is listed for this step.
Step 8: L-Cystathionine => L-Homocysteine. L-Cystathionine + H2O <=> L-Homocysteine + Ammonia + Pyruvate (R01286, EC 4.4.1.13). Catalysed by cysteine-S-conjugate beta-lyase: metC (NCDO2118_0797); cysteine-S-conjugate beta-lyase: ytjE (NCDO2118_2037).
Step 9: L-Homocysteine => L-Methionine. 5-Methyltetrahydropteroyltri-L-glutamate + L-Homocysteine <=> Tetrahydropteroyltri-L-glutamate + L-Methionine (R04405, EC 2.1.1.14). Catalysed by 5-methyltetrahydropteroyltriglutamate--homocysteine methyltransferase: metE2 (NCDO2118_1284).

Lysine biosynthesis, acetyl-DAP pathway, aspartate => lysine (module M00525, partly present):
Step 1: L-Aspartate => 4-Phospho-L-aspartate. Reaction R00480. No gene is listed for this step.
Step 2: 4-Phospho-L-aspartate => L-Aspartate 4-semialdehyde. Reaction R02291 (asd), as in step 2 of module M00017.
Step 3: L-Aspartate 4-semialdehyde => (2S,4S)-4-Hydroxy-2,3,4,5-tetrahydrodipicolinate. L-Aspartate 4-semialdehyde + Pyruvate <=> (2S,4S)-4-Hydroxy-2,3,4,5-tetrahydrodipicolinate + H2O (R10147, EC 4.3.3.7). Catalysed by 4-hydroxy-tetrahydrodipicolinate synthase: dapA (NCDO2118_1718).
Step 4: (2S,4S)-4-Hydroxy-2,3,4,5-tetrahydrodipicolinate => 2,3,4,5-Tetrahydrodipicolinate. 2,3,4,5-Tetrahydrodipicolinate + NAD+ + H2O <=> (2S,4S)-4-Hydroxy-2,3,4,5-tetrahydrodipicolinate + NADH + H+ (R04198, EC 1.17.1.8). Catalysed by 4-hydroxy-tetrahydrodipicolinate reductase: dapB (NCDO2118_1582). Alternatively: 2,3,4,5-Tetrahydrodipicolinate + NADP+ + H2O <=> (2S,4S)-4-Hydroxy-2,3,4,5-tetrahydrodipicolinate + NADPH + H+ (R04199, EC 1.17.1.8). Catalysed by 4-hydroxy-tetrahydrodipicolinate reductase: dapB.
Step 5: 2,3,4,5-Tetrahydrodipicolinate => N-Acetyl-L-2-amino-6-oxopimelate. Reaction R04364. No gene is listed for this step.
Step 6: N-Acetyl-L-2-amino-6-oxopimelate => N6-Acetyl-LL-2,6-diaminoheptanedioate. N6-Acetyl-LL-2,6-diaminoheptanedioate + 2-Oxoglutarate <=> N-Acetyl-L-2-amino-6-oxopimelate + L-Glutamate (R04467, EC 2.6.1.-). Catalysed by aminotransferase: araT1 (NCDO2118_0032).
Step 7: N6-Acetyl-LL-2,6-diaminoheptanedioate => LL-2,6-Diaminoheptanedioate. N6-Acetyl-LL-2,6-diaminoheptanedioate + H2O <=> Acetate + LL-2,6-Diaminoheptanedioate (R02733, EC 3.5.1.47). Catalysed by N-acetyldiaminopimelate deacetylase: yciA (NCDO2118_0336).
Step 8: LL-2,6-Diaminoheptanedioate => meso-2,6-Diaminoheptanedioate. Reaction R02735. No gene is listed for this step.
Step 9: meso-2,6-Diaminoheptanedioate => L-Lysine. meso-2,6-Diaminoheptanedioate <=> L-Lysine + CO2 (R00451, EC 4.1.1.20). Catalysed by diaminopimelate decarboxylase: lysA (NCDO2118_1313).

Lysine biosynthesis, succinyl-DAP pathway, aspartate => lysine (module M00016, partly present):
Step 1: L-Aspartate => 4-Phospho-L-aspartate. Reaction R00480. No gene is listed for this step.
Step 2: 4-Phospho-L-aspartate => L-Aspartate 4-semialdehyde. Reaction R02291 (asd), as in step 2 of module M00017.
Step 3: L-Aspartate 4-semialdehyde => (2S,4S)-4-Hydroxy-2,3,4,5-tetrahydrodipicolinate. Reaction R10147 (dapA), as in step 3 of module M00525.
Step 4: (2S,4S)-4-Hydroxy-2,3,4,5-tetrahydrodipicolinate => 2,3,4,5-Tetrahydrodipicolinate. Reaction R04198 (dapB), as in step 4 of module M00525. Alternatively: Reaction R04199 (dapB), as in step 4 of module M00525.
Step 5: 2,3,4,5-Tetrahydrodipicolinate => N-Succinyl-2-L-amino-6-oxoheptanedioate. Succinyl-CoA + 2,3,4,5-Tetrahydrodipicolinate + H2O <=> CoA + N-Succinyl-2-L-amino-6-oxoheptanedioate (R04365, EC 2.3.1.117). Catalysed by 2,3,4,5-tetrahydropyridine-2,6-dicarboxylate N-succinyltransferase: dapH (NCDO2118_0335).
Step 6: N-Succinyl-2-L-amino-6-oxoheptanedioate => N-Succinyl-LL-2,6-diaminoheptanedioate. N-Succinyl-LL-2,6-diaminoheptanedioate + 2-Oxoglutarate <=> N-Succinyl-2-L-amino-6-oxoheptanedioate + L-Glutamate (R04475, EC 2.6.1.17). Catalysed by acetylornithine/N-succinyldiaminopimelate aminotransferase: argD.
Step 7: N-Succinyl-LL-2,6-diaminoheptanedioate => LL-2,6-Diaminoheptanedioate. Reaction R02734. No gene is listed for this step.
Step 8: LL-2,6-Diaminoheptanedioate => meso-2,6-Diaminoheptanedioate. Reaction R02735. No gene is listed for this step.
Step 9: meso-2,6-Diaminoheptanedioate => L-Lysine. Reaction R00451 (lysA), as in step 9 of module M00525.

Shikimate pathway, phosphoenolpyruvate + erythrose-4P => chorismate (module M00022, partly present):
Step 1: Phosphoenolpyruvate + D-Erythrose 4-phosphate => 2-Dehydro-3-deoxy-D-arabino-heptonate 7-phosphate. Phosphoenolpyruvate + D-Erythrose 4-phosphate + H2O <=> 2-Dehydro-3-deoxy-D-arabino-heptonate 7-phosphate + Orthophosphate (R01826, EC 2.5.1.54). Catalysed by 3-deoxy-7-phosphoheptulonate synthase: aroF (NCDO2118_0083), aroH (NCDO2118_1282).
Step 2: 2-Dehydro-3-deoxy-D-arabino-heptonate 7-phosphate => 3-Dehydroquinate. 2-Dehydro-3-deoxy-D-arabino-heptonate 7-phosphate <=> 3-Dehydroquinate + Orthophosphate (R03083, EC 4.2.3.4). Catalysed by 3-dehydroquinate synthase: aroB (NCDO2118_1863).
Step 3: 3-Dehydroquinate => 3-Dehydroshikimate. 3-Dehydroquinate <=> 3-Dehydroshikimate + H2O (R03084, EC 4.2.1.10). Catalysed by 3-dehydroquinate dehydratase I: aroD (NCDO2118_1744).
Step 4: 3-Dehydroshikimate => Shikimate. Reaction R02413. No gene is listed for this step.
Step 5: Shikimate => Shikimate 3-phosphate. ATP + Shikimate <=> ADP + Shikimate 3-phosphate (R02412, EC 2.7.1.71). Catalysed by shikimate kinase: aroK (NCDO2118_1851).
Step 6: Shikimate 3-phosphate => 5-O-(1-Carboxyvinyl)-3-phosphoshikimate. Phosphoenolpyruvate + Shikimate 3-phosphate <=> Orthophosphate + 5-O-(1-Carboxyvinyl)-3-phosphoshikimate (R03460, EC 2.5.1.19). Catalysed by 3-phosphoshikimate 1-carboxyvinyltransferase: aroA (NCDO2118_1852).
Step 7: 5-O-(1-Carboxyvinyl)-3-phosphoshikimate => Chorismate. 5-O-(1-Carboxyvinyl)-3-phosphoshikimate <=> Chorismate + Orthophosphate (R01714, EC 4.2.3.5). Catalysed by chorismate synthase: aroC (NCDO2118_1859).

Pentose phosphate pathway, non-oxidative phase, fructose-6P => ribose-5P (module M00007, partly present):
Step 1: D-Fructose 6-phosphate + D-Glyceraldehyde 3-phosphate <=> D-Erythrose 4-phosphate + D-Xylulose 5-phosphate (R01067, EC 2.2.1.1). Catalysed by transketolase: tkt (NCDO2118_1723).
Step 2: D-Erythrose 4-phosphate + D-Fructose 6-phosphate <=> Sedoheptulose 7-phosphate + D-Glyceraldehyde 3-phosphate. Reaction R08575. No gene is listed for this step.
Step 3: Sedoheptulose 7-phosphate + D-Glyceraldehyde 3-phosphate <=> D-Ribose 5-phosphate + D-Xylulose 5-phosphate (R01641, EC 2.2.1.1). Catalysed by transketolase: tkt.
Step 4: D-Xylulose 5-phosphate <=> D-Ribulose 5-phosphate. D-Ribulose 5-phosphate <=> D-Xylulose 5-phosphate (R01529, EC 5.1.3.1). Catalysed by ribulose-phosphate 3-epimerase: rpe (NCDO2118_2045).
Step 5: D-Ribulose 5-phosphate <=> D-Ribose 5-phosphate. D-Ribose 5-phosphate <=> D-Ribulose 5-phosphate (R01056, EC 5.3.1.6). Catalysed by ribose 5-phosphate isomerase A: rpiA1 (NCDO2118_0668), rpiA2 (NCDO2118_2354).

Phenylalanine biosynthesis, chorismate => phenylpyruvate => phenylalanine (module M00024, partly present):
Step 1: Chorismate <=> Prephenate (R01715, EC 5.4.99.5). Catalysed by chorismate mutase: NCDO2118_2300.
Step 2: Prephenate => Phenylpyruvate. Prephenate <=> Phenylpyruvate + H2O + CO2 (R01373, EC 4.2.1.51). Catalysed by prephenate dehydratase: pheA (NCDO2118_1850).
Step 3: Phenylpyruvate => L-Phenylalanine. L-Phenylalanine + 2-Oxoglutarate <=> Phenylpyruvate + L-Glutamate (R00694, EC 2.6.1.9). Catalysed by histidinol-phosphate aminotransferase: hisC.

Tyrosine biosynthesis, chorismate => HPP => tyrosine (module M00025, partly present):
Step 1: Chorismate => Prephenate. Reaction R01715 (NCDO2118_2300), as in step 1 of module M00024.
Step 2: Prephenate => 3-(4-Hydroxyphenyl)pyruvate. Prephenate + NAD+ <=> 3-(4-Hydroxyphenyl)pyruvate + CO2 + NADH + H+ (R01728, EC 1.3.1.12). Catalysed by prephenate dehydrogenase: tyrA (NCDO2118_1853).
Step 3: 3-(4-Hydroxyphenyl)pyruvate => L-Tyrosine. L-Tyrosine + 2-Oxoglutarate <=> 3-(4-Hydroxyphenyl)pyruvate + L-Glutamate (R00734, EC 2.6.1.9). Catalysed by histidinol-phosphate aminotransferase: hisC.

Isoleucine biosynthesis, pyruvate => 2-oxobutanoate (module M00535, partly present):
Step 1: Pyruvate => (R)-2-Methylmalate. Reaction R07399. No gene is listed for this step.
Step 2: (R)-2-Methylmalate => 2-Methylmaleate. (R)-2-Methylmalate <=> 2-Methylmaleate + H2O (R03896, EC 4.2.1.35). Catalysed by 3-isopropylmalate/(R)-2-methylmalate dehydratase large subunit: leuC (NCDO2118_1230); 3-isopropylmalate/(R)-2-methylmalate dehydratase small subunit: leuD (NCDO2118_1231).
Step 3: 2-Methylmaleate => D-erythro-3-Methylmalate. 2-Methylmaleate + H2O <=> D-erythro-3-Methylmalate (R03898, EC 4.2.1.35). Catalysed by 3-isopropylmalate/(R)-2-methylmalate dehydratase large subunit: leuC; 3-isopropylmalate/(R)-2-methylmalate dehydratase small subunit: leuD.
Step 4: D-erythro-3-Methylmalate => 2-Oxobutanoate. 2-Oxobutanoate + CO2 + NADH + H+ <=> D-erythro-3-Methylmalate + NAD+ (R00994, EC 1.1.1.85). Catalysed by 3-isopropylmalate dehydrogenase: leuB (NCDO2118_1229).

Cysteine biosynthesis, methionine => cysteine (module M00609, partly present):
Step 1: L-Methionine => S-Adenosyl-L-methionine. Orthophosphate + Diphosphate + S-Adenosyl-L-methionine <=> ATP + L-Methionine + H2O (R00177, EC 2.5.1.6). Catalysed by S-adenosylmethionine synthetase: metK (NCDO2118_2022).
Step 2: S-Adenosyl-L-methionine => S-Adenosyl-L-homocysteine. Reaction R10404. No gene is listed for this step.
Step 3: S-Adenosyl-L-homocysteine => S-Ribosyl-L-homocysteine. S-Adenosyl-L-homocysteine + H2O <=> S-Ribosyl-L-homocysteine + Adenine (R00194, EC 3.2.2.9). Catalysed by adenosylhomocysteine nucleosidase: pfs (NCDO2118_2000).
Step 4: S-Ribosyl-L-homocysteine => L-Homocysteine. S-Ribosyl-L-homocysteine <=> (S)-4,5-Dihydroxypentane-2,3-dione + L-Homocysteine (R01291, EC 4.4.1.21). Catalysed by S-ribosylhomocysteine lyase: luxS (NCDO2118_0263).
Step 5: L-Homocysteine => L-Cystathionine. Reaction R10305. No gene is listed for this step.
Step 6: L-Cystathionine => L-Cysteine. Reaction R01001. No gene is listed for this step.

Formaldehyde assimilation, ribulose monophosphate pathway (module M00345, partly present):
Step 1: D-Ribulose 5-phosphate + Formaldehyde <=> D-arabino-Hex-3-ulose 6-phosphate. Reaction R05338. No gene is listed for this step.
Step 2: D-arabino-Hex-3-ulose 6-phosphate <=> D-Fructose 6-phosphate. Reaction R05339. No gene is listed for this step.
Step 3: D-Fructose 6-phosphate <=> D-Fructose 1,6-bisphosphate. ATP + D-Fructose 6-phosphate <=> ADP + D-Fructose 1,6-bisphosphate (R00756, EC 2.7.1.11). Catalysed by 6-phosphofructokinase 1: pfkA (NCDO2118_1386).
Step 4: D-Fructose 1,6-bisphosphate <=> D-Glyceraldehyde 3-phosphate. D-Fructose 1,6-bisphosphate <=> Glycerone phosphate + D-Glyceraldehyde 3-phosphate (R01068, EC 4.1.2.13). Catalysed by fructose-bisphosphate aldolase, class II: fba (NCDO2118_2029).

Further reactions:
- N-Acetyl-L-citrulline => L-Citrulline. N-Acetyl-L-citrulline + H2O <=> Acetate + L-Citrulline (R09107, EC 3.5.1.16). Catalysed by acetylornithine deacetylase: argE.
- L-Threonine => 2-Oxobutanoate. L-Threonine <=> 2-Oxobutanoate + Ammonia (R00996, EC 4.3.1.19). Catalysed by threonine dehydratase: ilvA (NCDO2118_1237).
- O-Phospho-L-homoserine => L-Threonine. O-Phospho-L-homoserine + H2O <=> L-Threonine + Orthophosphate (R01466, EC 4.2.3.1). Catalysed by threonine synthase: thrC (NCDO2118_2212).
- L-Arogenate => L-Phenylalanine. L-Arogenate <=> L-Phenylalanine + H2O + CO2 (R00691, EC 4.2.1.51). Catalysed by prephenate dehydratase: pheA.
- D-Ribose 5-phosphate => 5-Phospho-alpha-D-ribose 1-diphosphate. ATP + D-Ribose 5-phosphate <=> AMP + 5-Phospho-alpha-D-ribose 1-diphosphate (R01049, EC 2.7.6.1). Catalysed by ribose-phosphate pyrophosphokinase: prs1 (NCDO2118_0827), prs3 (NCDO2118_1977).
- Pyruvate => Oxaloacetate. ATP + Pyruvate + HCO3- <=> ADP + Orthophosphate + Oxaloacetate (R00344, EC 6.4.1.1). Catalysed by pyruvate carboxylase: pycA (NCDO2118_0647).
- 3-Methyl-2-oxobutanoic acid => alpha-Isopropylmalate. alpha-Isopropylmalate + CoA <=> Acetyl-CoA + 3-Methyl-2-oxobutanoic acid + H2O (R01213, EC 2.3.3.13). Catalysed by 2-isopropylmalate synthase: leuA (NCDO2118_1228).
- alpha-Isopropylmalate => (2R,3S)-3-Isopropylmalate. (2R,3S)-3-Isopropylmalate <=> alpha-Isopropylmalate (R10170, EC 4.2.1.33). Catalysed by 3-isopropylmalate/(R)-2-methylmalate dehydratase large subunit: leuC; 3-isopropylmalate/(R)-2-methylmalate dehydratase small subunit: leuD.
- (2R,3S)-3-Isopropylmalate => 4-Methyl-2-oxopentanoate. (2R,3S)-3-Isopropylmalate + NAD+ <=> 4-Methyl-2-oxopentanoate + CO2 + NADH + H+ (R10052, EC 1.1.1.85). Catalysed by 3-isopropylmalate dehydrogenase: leuB.
- L-Aspartate => L-Asparagine. ATP + L-Aspartate + L-Glutamine + H2O <=> AMP + Diphosphate + L-Asparagine + L-Glutamate (R00578, EC 6.3.5.4). Catalysed by asparagine synthase (glutamine-hydrolysing): asnB (NCDO2118_0415), asnH (NCDO2118_2349).
- L-Glutamate => L-Glutamine. ATP + L-Glutamate + Ammonia <=> ADP + Orthophosphate + L-Glutamine (R00253, EC 6.3.1.2). Catalysed by glutamine synthetase: glnA (NCDO2118_2325).
- L-Glutamine => L-Glutamate. 2 L-Glutamate + NADP+ <=> L-Glutamine + 2-Oxoglutarate + NADPH + H+ (R00114, EC 1.4.1.13). Catalysed by glutamate synthase (NADPH) large chain: gltB (NCDO2118_1315); glutamate synthase (NADPH) small chain: gltD (NCDO2118_1314).
- Glycine <=> L-Serine. 5,10-Methylenetetrahydrofolate + Glycine + H2O <=> Tetrahydrofolate + L-Serine (R00945, EC 2.1.2.1). Catalysed by glycine hydroxymethyltransferase: glyA (NCDO2118_0584).
- L-Serine => Pyruvate. L-Serine <=> Pyruvate + Ammonia (R00220, EC 4.3.1.17, 4.3.1.19). Catalysed by L-serine dehydratase: sdaB (NCDO2118_0837), sdaA (NCDO2118_0838); threonine dehydratase: ilvA.
- 2-Oxoglutarate <=> L-Glutamate. L-Alanine + 2-Oxoglutarate <=> Pyruvate + L-Glutamate (R00258, EC 2.6.1.2). Catalysed by alanine-synthesizing transaminase: aspC (NCDO2118_0150).
- (S)-1-Pyrroline-5-carboxylate => L-Proline. L-Proline + NAD+ <=> (S)-1-Pyrroline-5-carboxylate + NADH + H+ (R01248, EC 1.5.1.2). Catalysed by pyrroline-5-carboxylate reductase: proC.
- O-Phospho-L-serine => L-Cysteine. O-Phospho-L-serine + Hydrogen sulfide <=> L-Cysteine + Orthophosphate (R07274, EC 2.5.1.47). Catalysed by cysteine synthase: cysK1, cysK2.
- L-Histidinol => L-Histidine. L-Histidinol + 2 NAD+ + H2O <=> L-Histidine + 2 NADH + 2 H+ (R01158, EC 1.1.1.23). Catalysed by histidinol dehydrogenase: hisD.
- L-Leucine <=> 4-Methyl-2-oxopentanoate. L-Leucine + 2-Oxoglutarate <=> 4-Methyl-2-oxopentanoate + L-Glutamate (R01090, EC 2.6.1.42). Catalysed by branched-chain amino acid aminotransferase: bcaT.

Modules complete in this genome:
- Valine/isoleucine biosynthesis, pyruvate => valine / 2-oxobutanoate => isoleucine (M00019)
- Serine biosynthesis, glycerate-3P => serine (M00020)
- Cysteine biosynthesis, serine => cysteine (M00021)
- Tryptophan biosynthesis, chorismate => tryptophan (M00023)
- Histidine biosynthesis, PRPP => histidine (M00026)
- Ornithine biosynthesis, glutamate => ornithine (M00028)
- Citrate cycle, first carbon oxidation, oxaloacetate => 2-oxoglutarate (M00010)
- Glycolysis, core module involving three-carbon compounds (M00002)
- PRPP biosynthesis, ribose-5P => PRPP (M00005)
- Proline biosynthesis, glutamate => proline (M00015)
- Isoleucine biosynthesis, threonine => 2-oxobutanoate => isoleucine (M00570)
- Leucine biosynthesis, 2-oxoisovalerate => 2-oxoisocaproate (M00432)
- Arginine biosynthesis, ornithine => arginine (M00844)
